phospholipid biosynthesis CL(16:1(9Z)/15:0cyclo/16:1(9Z)/19:0cycv8c) (PW001456)

Organism: Escherichia coli K-12 MG1655
Source: ECMDB

Reactions of these enzymes among the pathway's metabolites
1. Dihydroxyacetone phosphate + Hydrogen Ion + NADPH => NADP + Glycerol 3-phosphate; enzyme: Glycerol-3-phosphate dehydrogenase [NAD(P)+] (gpsA)
2. DG(19:1(9Z)/18:1(9Z)/0:0) + Hydrogen Ion + Cytidine triphosphate => Pyrophosphate + CDP-DG(19:1(9Z)/18:1(9Z)); enzyme: Phosphatidate cytidylyltransferase (cdsA)
3. CDP-DG(19:1(9Z)/18:1(9Z)) + Glycerol 3-phosphate => Hydrogen Ion + Cytidine monophosphate + PGP(18:1(9Z)/18:1(9Z)); enzyme: CDP-diacylglycerol--glycerol-3-phosphate 3-phosphatidyltransferase (pgsA)
4. Water + PGP(16:1(9Z)/16:1(9Z)) => Phosphate + PG(16:1(9Z)/16:1(9Z)); enzyme: Phosphatidylglycerophosphatase A (pgpA), Phosphatidylglycerophosphatase B (pgpB)

Proteins
1-acyl-sn-glycerol-3-phosphate acyltransferase (plsC, b3018, P26647); Acyl carrier protein (acpP, b1094, P0A6A8); CDP-diacylglycerol--glycerol-3-phosphate 3-phosphatidyltransferase (pgsA, b1912, P0ABF8); CDP-diacylglycerol--serine O-phosphatidyltransferase (pssA, b2585, P23830); Cardiolipin synthase (cls, b1249, P0A6H8); Cardiolipin synthase C (clsC, b1046, P75919); Glycerol-3-phosphate acyltransferase (plsB, b4041, P0A7A7); Glycerol-3-phosphate dehydrogenase [NAD(P)+] (gpsA, b3608, P0A6S7); Phosphatidate cytidylyltransferase (cdsA, b0175, P0ABG1); Phosphatidylglycerophosphatase A (pgpA, b0418, P18200); Phosphatidylglycerophosphatase B (pgpB, b1278, P0A924); Phosphatidylserine decarboxylase proenzyme (psd, b4160, P0A8K1); Putative cardiolipin synthase ybhO (ybhO, b0789, P0AA84)

Metabolites
CDP-DG(19:1(9Z)/18:1(9Z)); CL(16:1(9Z)/15:0cyclo/16:1(9Z)/19:0cycv8c); Carbon dioxide; Coenzyme A; Cytidine monophosphate; Cytidine triphosphate; DG(19:1(9Z)/18:1(9Z)/0:0); Dihydroxyacetone phosphate; Ethanolamine; Glycerol; Glycerol 3-phosphate; Hydrogen ion; L-Serine; LPA(18:1(9Z)/0:0); NADP; NADPH; Octadecenoyl-CoA (N-C18:1CoA); PE(15:0/19:iso); PG(16:1(9Z)/16:1(9Z)); PGP(16:1(9Z)/16:1(9Z)); PGP(18:1(9Z)/18:1(9Z)); PS(15:0/19:iso); PS(19:iso/18:1(9Z)); Phosphate; Pyrophosphate; Stearoyl-CoA; Water